Pyrimidine metabolism in Helicobacter pylori (strain HPAG1)
Subsystem of Path2Models BMID000000141789, a genome-scale metabolic model of Helicobacter pylori (strain HPAG1). It holds 51 reactions and 54 genes.
The model assigns no subsystems; reactions are grouped by the KEGG pathway of their KEGG reaction, so a group may be only a fragment of its pathway. Arrows are two-way because the pipeline did not curate directions.

1. ATP:UMP phosphotransferase, EC 2.7.4.14, 2.7.4.22, 2.7.4.25, 2.7.4.4
   UDP + ADP <-> ATP + UMP(2-)  (intracellular)
   Genes: HPAG1_0762 or MetaCyc_GH1F_773_MONOMER

2. Uridine 5'-monophosphate phosphohydrolase, EC 3.1.3.1, 3.1.3.2, 3.1.3.25, 3.1.3.31, 3.1.3.5, 3.1.4.16
   H2O + UMP(2-) <-> uridine + phosphate  (intracellular)
   Genes: HPAG1_0911

3. GTP:uridine 5'-phosphotransferase, EC 2.7.1.48
   H(+) + uridine + GTP <-> H(+) + GDP(2-) + UMP(2-)  (intracellular)

4. GTP:cytidine 5'-phosphotransferase, EC 2.7.1.-, 2.7.1.48
   H(+) + cytidine + GTP <-> H(+) + GDP(2-) + CMP  (intracellular)

5. orotidine-5'-phosphate carboxy-lyase (UMP-forming), EC 4.1.1.23
   H(+) + orotidine 5'-phosphate(3-) <-> CO(2) + UMP(2-)  (intracellular)
   Genes: HPAG1_0005 or MetaCyc_GH1F_6_MONOMER

6. P1,P4-bis(5'-uridyl)-tetraphosphate uridylohydrolase, EC 3.6.1.17
   H2O + UppppU <-> H(+) + UTP (3-) + UMP(2-)  (intracellular)
   Genes: HPAG1_0725

7. ATP:uridine 5'-phosphotransferase, EC 2.7.1.48
   H(+) + ADP + UMP(2-) <-> uridine + ATP  (intracellular)

8. Uridine:phosphate alpha-D-ribosyltransferase, EC 2.4.2.2, 2.4.2.3
   uridine + phosphate <-> uracil + alpha-D-ribose 1-phosphate(2-)  (intracellular)

9. deoxyuridine:orthophosphate 2-deoxy-D-ribosyltransferase, EC 2.4.2.1, 2.4.2.2, 2.4.2.23, 2.4.2.4
   2'-deoxyuridine + phosphate <-> uracil + 2-deoxy-alpha-D-ribose 1-phosphate(2-)  (intracellular)
   Genes: HPAG1_1117

10. thymidine:phosphate deoxy-alpha-D-ribosyltransferase, EC 2.4.2.2, 2.4.2.4
   thymidine + phosphate <-> thymine + 2-deoxy-alpha-D-ribose 1-phosphate(2-)  (intracellular)

11. Cytosine aminohydrolase, EC 3.5.4.1
   H(+) + H2O + cytosine <-> NH4(+) + uracil  (intracellular)

12. CTP aminohydrolase, EC 3.5.4.13
   H(+) + H2O + CTP(3-) <-> UTP (3-) + NH4(+)  (intracellular)
   Genes: HPAG1_1020

13. UTP:ammonia ligase (ADP-forming), EC 6.3.4.2
   2 H(+) + CTP(3-) + ADP + phosphate <-> UTP (3-) + NH4(+) + ATP  (intracellular)
   Genes: HPAG1_0344

14. dCTP aminohydrolase, EC 3.5.4.13, 3.5.4.14
   H(+) + H2O + dCTP(3-) <-> NH4(+) + dUTP(3-)  (intracellular)
   Genes: HPAG1_1020 or MetaCyc_GH1F_1043_MONOMER

15. dUTP nucleotidohydrolase, EC 3.6.1.19, 3.6.1.23
   H2O + dUTP(3-) <-> H(+) + diphosphate(3-) + dUMP  (intracellular)
   Genes: HPAG1_0848 or MetaCyc_GH1F_860_MONOMER

16. 5,10-methylenetetrahydrofolate,NADPH:dUMP C-methyltransferase, EC 2.1.1.148
   H(+) + (6R)-5,10-methylenetetrahydrofolate + dUMP + NADPH <-> dTMP + NADP(+) + (6S)-5,6,7,8-tetrahydrofolate  (intracellular)
   Genes: HPAG1_1383 or MetaCyc_GH1F_1420_MONOMER

17. ATP:dTMP phosphotransferase, EC 2.7.4.12, 2.7.4.9
   dTDP + ADP <-> dTMP + ATP  (intracellular)
   Genes: HPAG1_1439 or MetaCyc_GH1F_1477_MONOMER

18. Thymidylate 5'-phosphohydrolase, EC 3.1.3.35, 3.1.3.5
   H2O + dTMP <-> thymidine + phosphate  (intracellular)
   Genes: HPAG1_0911

19. ATP:thymidine 5'-phosphotransferase, EC 2.7.1.21
   H(+) + dTMP + ADP <-> ATP + thymidine  (intracellular)

20. 5,10-Methylenetetrahydrofolate:dUMP C-methyltransferase, EC 2.1.1.45
   (6R)-5,10-methylenetetrahydrofolate + dUMP <-> dTMP + dihydrofolate(2-)  (intracellular)

21. NADPH:oxidized-thioredoxin oxidoreductase, EC 1.6.4.5, 1.8.1.9
   H(+) + thioredoxin disulfide + NADPH <-> thioredoxin + NADP(+)  (intracellular)
   Genes: HPAG1_0811 or HPAG1_1103 or MetaCyc_GH1F_822_MONOMER or MetaCyc_GH1F_1130_MONOMER

22. 2'-Deoxyuridine 5'-diphosphate:oxidized-thioredoxin 2'-oxidoreductase, EC 1.17.4.1
   thioredoxin + UDP <-> thioredoxin disulfide + H2O + dUDP  (intracellular)
   Genes: HPAG1_0662 or HPAG1_1029 or MetaCyc_GH1F_672_MONOMER or MetaCyc_GH1F_1053_MONOMER

23. ATP:dUDP phosphotransferase, EC 2.7.4.6
   H(+) + ATP + dUDP <-> dUTP(3-) + ADP  (intracellular)
   Genes: HPAG1_0192 or MetaCyc_GH1F_199_MONOMER

24. ATP:dUMP phosphotransferase, EC 2.7.4.14, 2.7.4.22, 2.7.4.25, 2.7.4.4, 2.7.4.9, 2.7.4.-
   dUDP + ADP <-> dUMP + ATP  (intracellular)
   Genes: HPAG1_1439

25. 2'-Deoxycytidine diphosphate:oxidized-thioredoxin 2'-oxidoreductase, EC 1.17.4.1
   thioredoxin + CDP <-> thioredoxin disulfide + H2O + dCDP  (intracellular)
   Genes: HPAG1_0662 or HPAG1_1029

26. ATP:dCDP phosphotransferase, EC 2.7.4.6
   H(+) + ATP + dCDP <-> dCTP(3-) + ADP  (intracellular)
   Genes: HPAG1_0192 or MetaCyc_GH1F_199_MONOMER

27. Deoxycytidine triphosphate:DNA deoxynucleotidyltransferase (DNA-directed), EC 2.7.7.7
   diphosphate(3-) + DNA <-> dCTP(3-) + DNA  (intracellular)
   Genes: HPAG1_0425 or HPAG1_0476 or HPAG1_0702 or HPAG1_1173 or HPAG1_1190 or HPAG1_1445 or HPAG1_1455 or HPAG1_1481

28. deoxythymidine triphosphate:DNA deoxynucleotidyltransferase (DNA-directed), EC 2.7.7.7
   diphosphate(3-) + DNA <-> dTTP(3-) + DNA  (intracellular)
   Genes: HPAG1_0425 or HPAG1_0476 or HPAG1_0702 or HPAG1_1173 or HPAG1_1190 or HPAG1_1445 or HPAG1_1455 or HPAG1_1481

29. ATP:dTDP phosphotransferase, EC 2.7.4.6
   H(+) + dTDP + ATP <-> dTTP(3-) + ADP  (intracellular)
   Genes: HPAG1_0192 or MetaCyc_GH1F_199_MONOMER

30. Orotidine-5'-phosphate:diphosphate phospho-alpha-D-ribosyl-transferase, EC 2.4.2.10
   orotate + 5-phosphoribosyl diphosphate <-> diphosphate(3-) + orotidine 5'-phosphate(3-)  (intracellular)
   Genes: HPAG1_1201 or MetaCyc_GH1F_1235_MONOMER

31. UTP:RNA uridylyltransferase, EC 2.7.7.48, 2.7.7.52, 2.7.7.6
   diphosphate(3-) + A 3'-phosphopolynucleotide <-> UTP (3-) + A 3'-phosphopolynucleotide  (intracellular)
   Genes: HPAG1_0761 or HPAG1_1137 or HPAG1_1238

32. polyribonucleotide:phosphate uridylyltransferase, EC 2.7.7.8
   UDP + A 3'-phosphopolynucleotide <-> A 3'-phosphopolynucleotide + phosphate  (intracellular)
   Genes: HPAG1_1154

33. CTP:RNA cytidylyltransferase (DNA-directed), EC 2.7.7.48, 2.7.7.6
   A 3'-phosphopolynucleotide + CTP(3-) <-> diphosphate(3-) + A 3'-phosphopolynucleotide  (intracellular)
   Genes: HPAG1_0761 or HPAG1_1137 or HPAG1_1238

34. polyribonucleotide:phosphate cytidylyltransferase, EC 2.7.7.8
   CDP + A 3'-phosphopolynucleotide <-> A 3'-phosphopolynucleotide + phosphate  (intracellular)
   Genes: HPAG1_1154

35. UMP:diphosphate phospho-alpha-D-ribosyltransferase, EC 2.4.2.9
   uracil + 5-phosphoribosyl diphosphate <-> diphosphate(3-) + UMP(2-)  (intracellular)

36. ATP:UDP phosphotransferase, EC 2.7.4.6
   H(+) + UDP + ATP <-> UTP (3-) + ADP  (intracellular)
   Genes: HPAG1_0192

37. UTP:L-glutamine amido-ligase (ADP-forming), EC 6.3.4.2
   2 H(+) + CTP(3-) + ADP + L-glutamate + phosphate <-> UTP (3-) + H2O + ATP + L-glutamine zwitterion  (intracellular)
   Genes: HPAG1_0344 or MetaCyc_GH1F_354_MONOMER

38. hydrogen-carbonate:L-glutamine amido-ligase (ADP-forming, carbamate-phosphorylating), EC 6.3.5.5
   H2O + 2 ATP + L-glutamine zwitterion + bicarbonate <-> 2 H(+) + carbamoyl phosphate(2-) + 2 ADP + L-glutamate + phosphate  (intracellular)
   Genes: HPAG1_0900 or HPAG1_1179 or MetaCyc_GH1F_914_MONOMER or MetaCyc_GH1F_1214_MONOMER

39. carbamoyl-phosphate:L-aspartate carbamoyltransferase, EC 2.1.3.2
   H(+) + N-carbamoyl-L-aspartate(2-) + phosphate <-> carbamoyl phosphate(2-) + L-aspartate(1-)  (intracellular)
   Genes: HPAG1_0363 or MetaCyc_GH1F_373_MONOMER

40. Cytidine aminohydrolase, EC 3.5.4.5
   H(+) + H2O + cytidine <-> NH4(+) + uridine  (intracellular)

41. (S)-dihydroorotate:fumarate oxidoreductase, EC 1.3.98.1
   orotate + succinate(2-) <-> (S)-dihydroorotate + fumarate(2-)  (intracellular)
   Genes: HPAG1_0435 or MetaCyc_GH1F_446_MONOMER

42. (S)-dihydroorotate amidohydrolase, EC 3.5.2.3
   H2O + (S)-dihydroorotate <-> H(+) + N-carbamoyl-L-aspartate(2-)  (intracellular)
   Genes: HPAG1_0268 or HPAG1_0560 or MetaCyc_GH1F_277_MONOMER or MetaCyc_GH1F_570_MONOMER

43. (S)-dihydroorotate:quinone oxidoreductase, EC 1.3.5.2
   orotate + a quinol <-> a quinone + (S)-dihydroorotate  (intracellular)
   Genes: HPAG1_0435

44. (S)-dihydroorotate:NAD+ oxidoreductase, EC 1.3.1.14, 1.3.3.2, 1.3.99.11
   H(+) + NADH(2-) + orotate <-> (S)-dihydroorotate + NAD(+)  (intracellular)
   Genes: HPAG1_0435 or MetaCyc_GH1F_446_MONOMER

45. ATP:CDP phosphotransferase, EC 2.7.4.3, 2.7.4.6
   H(+) + CDP + ATP <-> CTP(3-) + ADP  (intracellular)
   Genes: HPAG1_0192 or MetaCyc_GH1F_199_MONOMER

46. Cytidine-5'-monophosphate phosphohydrolase, EC 3.1.3.1, 3.1.3.2, 3.1.3.5
   H2O + CMP <-> cytidine + phosphate  (intracellular)
   Genes: HPAG1_0911

47. ATP:cytidine 5'-phosphotransferase, EC 2.7.1.-, 2.7.1.48, 2.7.1.76
   H(+) + CMP + ADP <-> ATP + cytidine  (intracellular)

48. 2'-Deoxycytidine 5'-monophosphate phosphohydrolase, EC 3.1.3.-, 3.1.3.5
   H2O + dCMP(2-) <-> 2'-deoxycytidine + phosphate  (intracellular)
   Genes: HPAG1_0911

49. 2',3'-Cyclic UMP 3'-nucleotidohydrolase, EC 3.1.4.16
   H2O + 2',3'-cyclic UMP <-> H(+) + 3'-UMP  (intracellular)
   Genes: HPAG1_0104

50. 2',3'-Cyclic CMP 3'-nucleotidohydrolase, EC 3.1.4.16
   H2O + 2',3'-cyclic CMP <-> H(+) + 3'-CMP  (intracellular)
   Genes: HPAG1_0104

51. ATP:CMP phosphotransferase, EC 2.7.4.14, 2.7.4.25, 2.7.4.3
   CDP + ADP <-> ATP + CMP  (intracellular)

Genes: HPAG1_0662, HPAG1_1029, MetaCyc_GH1F_672_MONOMER, MetaCyc_GH1F_1053_MONOMER, HPAG1_0762, MetaCyc_GH1F_773_MONOMER, HPAG1_1383, MetaCyc_GH1F_1420_MONOMER, HPAG1_0900, HPAG1_1179, MetaCyc_GH1F_914_MONOMER, MetaCyc_GH1F_1214_MONOMER, HPAG1_0363, MetaCyc_GH1F_373_MONOMER, HPAG1_0268, HPAG1_0560, MetaCyc_GH1F_277_MONOMER, MetaCyc_GH1F_570_MONOMER, HPAG1_0435, MetaCyc_GH1F_446_MONOMER, HPAG1_1201, MetaCyc_GH1F_1235_MONOMER, HPAG1_1154, HPAG1_0761, HPAG1_1137, HPAG1_1238, HPAG1_0192, HPAG1_1020, HPAG1_0344, MetaCyc_GH1F_354_MONOMER, HPAG1_0911, MetaCyc_GH1F_199_MONOMER, HPAG1_0811, HPAG1_1103, MetaCyc_GH1F_822_MONOMER, MetaCyc_GH1F_1130_MONOMER, MetaCyc_GH1F_1043_MONOMER, HPAG1_0425, HPAG1_0476, HPAG1_0702, HPAG1_1173, HPAG1_1190, HPAG1_1445, HPAG1_1455, HPAG1_1481, HPAG1_0848, MetaCyc_GH1F_860_MONOMER, HPAG1_1439, HPAG1_1117, MetaCyc_GH1F_1477_MONOMER, HPAG1_0005, MetaCyc_GH1F_6_MONOMER, HPAG1_0104, HPAG1_0725